One subsystem of phaeogem Phytophthora infestans, a genome-scale metabolic model of Phytophthora infestans: 9 reactions and 46 genes.

1. 5-methyltetrahydrofolate:NAD+ oxidoreductase
   a 5-methyltetrahydrofolate + NAD(P)+ <=> a 5,10-methylenetetrahydrofolate + NAD(P)H + H+  (cytosol)
   Genes: (PITG_05377T0 and PITG_22381T0) or (PITG_20272T0) or (PITG_22381T0)

2. 5,10-methylenetetrahydrofolate:NAD+ oxidoreductase
   a 5,10-methylenetetrahydrofolate + NAD+ => a 5,10-methenyltetrahydrofolate + NADH  (cytosol)
   Genes: (PITG_17195T0 and PITG_18552T0 and PITG_17198T0 and PITG_05048T0 and PITG_14322T0 and PITG_14777T0 and PITG_20542T0 and PITG_19375T0 and PITG_16142T0) or (PITG_22572T0) or (PITG_14312T0 and PITG_19374T0 and PITG_14346T0 and PITG_20640T0 and PITG_14310T0 and PITG_19379T0 and PITG_21582T0 and PITG_14325T0 and PITG_19399T0 and PITG_14344T0 and PITG_18225T0 and PITG_17187T0 and PITG_14352T0 and PITG_14315T0 and PITG_18545T0 and PITG_18553T0) or (PITG_21979T0) or (PITG_19374T0 and PITG_14322T0 and PITG_20542T0 and PITG_14344T0 and PITG_19375T0 and PITG_14352T0 and PITG_14315T0 and PITG_18545T0 and PITG_18553T0 and PITG_18552T0 and PITG_14312T0 and PITG_05048T0 and PITG_14310T0 and PITG_19379T0 and PITG_14325T0 and PITG_19399T0 and PITG_20640T0 and PITG_21582T0 and PITG_14777T0 and PITG_17195T0 and PITG_17198T0 and PITG_14346T0 and PITG_18225T0 and PITG_21979T0 and PITG_17187T0 and PITG_16142T0) or (PITG_03681T0) or (PITG_21053T0) or (PITG_04032T0) or (PITG_04031T0)

3. 5,10-Methenyltetrahydrofolate 5-hydrolase(decyclizing)
   a 5,10-methenyltetrahydrofolate + H2O <=> an N10-formyltetrahydrofolate + H+  (cytosol)
   Genes: (PITG_03681T0) or (PITG_22572T0) or (PITG_12873T0) or (PITG_00543T0) or (PITG_04708T0 and PITG_04683T0) or (PITG_04031T0) or (PITG_04032T0) or (PITG_21053T0)

4. 5,10-methylenetetrahydrofolate:NADP+ oxidoreductase
   a 5,10-methylenetetrahydrofolate + NADP+ <=> a 5,10-methenyltetrahydrofolate + NADPH  (cytosol)
   Genes: (PITG_22572T0) or (PITG_12873T0) or (PITG_03681T0) or (PITG_21979T0) or (PITG_04708T0 and PITG_04683T0) or (PITG_00543T0)

5. glycine synthase
   glycine + a tetrahydrofolate + NAD+ <=> a 5,10-methylenetetrahydrofolate + ammonium + CO2 + NADH  (cytosol)
   Genes: (PITG_15321T0) or (PITG_10858T0)

6. 5,10-Methylenetetrahydrofolate:glycine hydroxymethyltransferase
   L-serine + a tetrahydrofolate <=> glycine + a 5,10-methylenetetrahydrofolate + H2O  (cytosol)
   Genes: (PITG_14696T0) or (PITG_06427T0) or (PITG_15321T0) or (PITG_23108T0)

7. 5-Formyltetrahydrofolate cyclo-ligase (ADP-forming)
   a (6S)-5-formyltetrahydrofolate + ATP => a 5,10-methenyltetrahydrofolate + ADP + phosphate  (cytosol)
   Genes: PITG_15831T0

8. 5-Methyltetrahydrofolate:L-homocysteine S-methyltransferase
   a 5-methyltetrahydrofolate + L-homocysteine => L-methionine + a tetrahydrofolate  (cytosol)
   Genes: (PITG_01072T0) or (PITG_01804T0)

9. Formate:tetrahydrofolate ligase (ADP-forming)
   a tetrahydrofolate + ATP + formate => an N10-formyltetrahydrofolate + ADP + phosphate  (cytosol)
   Genes: (PITG_22572T0) or (PITG_12873T0) or (PITG_03681T0) or (PITG_00543T0)

Subsystem: folate transformations I